Glycolysis / Gluconeogenesis in an organism or community that the file does not name
Subsystem of bin79.mdl (vicru93/Community-scale-metabolic-modelling-in-AD), a genome-scale metabolic model of an organism or community that the file does not name. It holds 20 reactions and 40 genes.
The model file names no subsystems; reactions are grouped by the subsystem or pathway that their identifiers have in BiGG, VMH, KEGG or MetaCyc, so a group may be only a fragment of its pathway.

1. ATP:oxaloacetate carboxy-lyase (transphosphorylating;phosphoenolpyruvate-forming), EC 4.1.1.49
   ATP + Oxaloacetate => ADP + CO2 + Phosphoenolpyruvate  (cytosol)
   Genes: bin79.fa_assembly.RAST.CDS.1701_mRNA and bin79.fa_assembly.RAST.CDS.1701
   Rhea 18618, 18620; KEGG R00341; MetaNetX MNXR103099

2. ATP:pyruvate 2-O-phosphotransferase, EC 2.7.1.40
   ADP + Phosphoenolpyruvate + H+ => ATP + Pyruvate  (cytosol)
   Genes: bin79.fa_assembly.RAST.CDS.672 and bin79.fa_assembly.RAST.CDS.672_mRNA
   Rhea 18160; KEGG R00200; MetaNetX MNXR103371

3. pyruvate:thiamin diphosphate acetaldehydetransferase (decarboxylating), EC 2.2.1.6, 1.2.4.1, 4.1.1.1
   Pyruvate + TPP + H+ => CO2 + 2-Hydroxyethyl-ThPP  (cytosol)
   Genes: bin79.fa_assembly.RAST.CDS.1714_mRNA and bin79.fa_assembly.RAST.CDS.1714
   KEGG R00014; MetaNetX MNXR102428

4. 2-(alpha-Hydroxyethyl)thiamine diphosphate:lipoamide, EC 1.2.4.1
   Lipoamide + 2-Hydroxyethyl-ThPP => TPP + S-Acetyldihydrolipoamide  (cytosol)
   Genes: bin79.fa_assembly.RAST.CDS.1714_mRNA and bin79.fa_assembly.RAST.CDS.1714
   KEGG R03270; MetaNetX MNXR102429, MNXR108063

5. acetyl-CoA:enzyme N6-(dihydrolipoyl)lysine S-acetyltransferase, EC 2.3.1.12
   CoA + S-Acetyldihydrolipoamide => Acetyl-CoA + Dihydrolipoamide  (cytosol)
   Genes: bin79.fa_assembly.RAST.CDS.1715_mRNA and bin79.fa_assembly.RAST.CDS.1715
   KEGG R02569; MetaNetX MNXR102430, MNXR107584

6. Acetate:CoA ligase (ADP-forming), EC 6.2.1.13
   ADP + Phosphate + Acetyl-CoA => ATP + CoA + Acetate  (cytosol)
   Genes: bin79.fa_assembly.RAST.CDS.777 and bin79.fa_assembly.RAST.CDS.658_mRNA and bin79.fa_assembly.RAST.CDS.777_mRNA and bin79.fa_assembly.RAST.CDS.658
   Rhea 15084; KEGG R00229; MetaNetX MNXR106436

7. pyruvate:ferredoxin 2-oxidoreductase (CoA-acetylating), EC 1.2.7.-, 1.2.7.1
   CoA + Pyruvate + 2 Oxidizedferredoxin => CO2 + Acetyl-CoA + H+ + 2 Reducedferredoxin  (cytosol)
   Genes: (bin79.fa_assembly.RAST.CDS.674 and bin79.fa_assembly.RAST.CDS.513) or (bin79.fa_assembly.RAST.CDS.512 and bin79.fa_assembly.RAST.CDS.673) or (bin79.fa_assembly.RAST.CDS.674 and bin79.fa_assembly.RAST.CDS.511)
   KEGG R01196; MetaNetX MNXR103066

8. 2-phospho-D-glycerate hydro-lyase (phosphoenolpyruvate-forming), EC 4.2.1.11
   2-Phospho-D-glycerate <=> H2O + Phosphoenolpyruvate  (cytosol)
   Genes: bin79.fa_assembly.RAST.CDS.1430 and bin79.fa_assembly.RAST.CDS.1430_mRNA
   Rhea 10167; KEGG R00658; MetaNetX MNXR97932

9. D-Glyceraldehyde-3-phosphate:NAD+ oxidoreductase(phosphorylating), EC 1.2.1.59, 1.2.1.12
   NAD + Phosphate + Glyceraldehyde3-phosphate <=> NADH + H+ + 1,3-Bisphospho-D-glycerate  (cytosol)
   Genes: bin79.fa_assembly.RAST.CDS.1580 and bin79.fa_assembly.RAST.CDS.1580_mRNA
   Rhea 10303; KEGG R01061; MetaNetX MNXR100040

10. ATP:3-phospho-D-glycerate 1-phosphotransferase, EC 2.7.2.3
   ATP + 3-Phosphoglycerate <=> ADP + 1,3-Bisphospho-D-glycerate  (cytosol)
   Genes: bin79.fa_assembly.RAST.CDS.1581 and bin79.fa_assembly.RAST.CDS.1581_mRNA
   Rhea 14804; KEGG R01512; MetaNetX MNXR141087, MNXR102538

11. 3-Phospho-D-glyceroyl phosphate phosphohydrolase, EC 3.6.1.7
   H2O + 1,3-Bisphospho-D-glycerate => Phosphate + H+ + 3-Phosphoglycerate  (cytosol)
   Genes: bin79.fa_assembly.RAST.CDS.1859 or bin79.fa_assembly.RAST.CDS.316
   KEGG R01515; MetaNetX MNXR95410, MNXR141892

12. 2-Phospho-D-glycerate 2,3-phosphomutase, EC 5.4.2.11, 5.4.2.12, 5.4.2.1
   2-Phospho-D-glycerate <=> 3-Phosphoglycerate  (cytosol)
   Genes: (bin79.fa_assembly.RAST.CDS.1752 and bin79.fa_assembly.RAST.CDS.1752_mRNA) or bin79.fa_assembly.RAST.CDS.1752
   Rhea 15904; KEGG R01518; MetaNetX MNXR102547, MNXR133115

13. Acetaldehyde:NAD+ oxidoreductase, EC 1.2.1.3, 1.2.1.5
   H2O + NAD + Acetaldehyde => NADH + Acetate + 2 H+  (cytosol)
   Genes: bin79.fa_assembly.RAST.CDS.929 and bin79.fa_assembly.RAST.CDS.929_mRNA
   Rhea 25297, 25295; KEGG R00710; MetaNetX MNXR95749

14. D-glyceraldehyde-3-phosphate aldose-ketose-isomerase, EC 5.3.1.1
   Glyceraldehyde3-phosphate <=> Glycerone-phosphate  (cytosol)
   Genes: bin79.fa_assembly.RAST.CDS.1584_mRNA and bin79.fa_assembly.RAST.CDS.1584
   Rhea 18588; KEGG R01015; MetaNetX MNXR104918

15. glycogen synthase (ADPGlc), EC 2.4.1.21
   ADPglucose + glycogen(n-1) <=> ADP + Glycogen  (cytosol)
   Genes: bin79.fa_assembly.RAST.CDS.821 and bin79.fa_assembly.RAST.CDS.821_mRNA
   MetaNetX MNXR135832

16. alpha-D-Glucose 1-phosphate 1,6-phosphomutase, EC 5.4.2.5, 5.4.2.2
   Glucose-1-phosphate <=> D-glucose-6-phosphate  (cytosol)
   Genes: bin79.fa_assembly.RAST.CDS.891_mRNA and bin79.fa_assembly.RAST.CDS.891
   Rhea 23539; KEGG R08639, R00959; MetaNetX MNXR140129, MNXR102548

17. D-glucose-6-phosphate aldose-ketose-isomerase, EC 5.3.1.9
   D-glucose-6-phosphate <=> D-fructose-6-phosphate  (cytosol)
   Genes: bin79.fa_assembly.RAST.CDS.1428
   KEGG R00771; MetaNetX MNXR138699

18. Acetaldehyde:NADP+ oxidoreductase, EC 1.2.1.3, 1.2.1.5, 1.2.1.4
   H2O + NADP + Acetaldehyde => NADPH + Acetate + 2 H+  (cytosol)
   Genes: bin79.fa_assembly.RAST.CDS.18_mRNA and bin79.fa_assembly.RAST.CDS.18
   Rhea 25299, 25301; KEGG R00711; MetaNetX MNXR95750

19. D-glucose 1-epimerase, EC 5.1.3.3
   D-Glucose <=> beta-D-Glucose  (cytosol)
   Genes: bin79.fa_assembly.RAST.CDS.1682_mRNA and bin79.fa_assembly.RAST.CDS.1682
   KEGG R01602; MetaNetX MNXR134274, MNXR107082

20. phosphoglucose mutase, EC 5.4.2.2
   Glucose-1-phosphate <=> 6-O-phosphonato-alpha-D-glucopyranose  (cytosol)
   Genes: bin79.fa_assembly.RAST.CDS.891_mRNA and bin79.fa_assembly.RAST.CDS.891
   KEGG R00959